One subsystem of Generated by homology with MetaCyc database (JunGeng/Microbiota-D3), a genome-scale metabolic model of Ruminococcaceae bacterium D16: 3 reactions and 2 genes.

1. dTDP kinase, EC 2.7.4.6
   ATP + dTDP => ADP + dTTP  (system)
   Genes: WP_040649803.1

2. dCDP kinase, EC 2.7.4.6
   ATP + dCDP => ADP + dCTP  (system)
   Genes: WP_040649803.1

3. dTMP synthase;thymidylate synthase;5,10-methylenetetrahydrofolate:dUMP C-methyltransferase, EC 2.1.1.45
   dUMP + (-)CH2H4folate => DIHYDROFOLATE-GLU-N + dTMP  (system)
   Genes: WP_008979998.1

Subsystem: pyrimidine deoxyribonucleotides biosynthesis from CTP